1950563.0 (lanl/friendlyNets): Reactions with no subsystem (part 2 of 2)
Organism: Bacteroidales bacterium UBA4298
212 reactions and 147 genes.

101. pyruvate carboxylase
   H2O + ATP + CO2 + Pyruvate => ADP + Phosphate + Oxaloacetate + 2 H+  (cytosol)

102. 3-(indol-3-yl)pyruvate:ferredoxin oxidoreductase (decarboxylating,CoA-indole-acetylating), EC 1.2.7.8
   Indolepyruvate + CoA + Oxidizedferredoxin <=> S-2-(Indol-3-yl)acetyl-CoA + CO2 + Reducedferredoxin  (cytosol)
   Genes: MDA3822420.1

103. isopentadecanoyl-Diacylglycerol kinase, EC 2.7.1.107
   1,2-Diisopentadecanoyl-sn-glycerol + ATP <=> 1,2-diisopentadecanoyl-sn-glycerol 3-phosphate + ADP  (cytosol)
   Genes: MDA3823043.1

104. stearoyl-1-acylglycerol-3-phosphate O-acyltransferase, EC 2.3.1.51
   strcoa + 1-octadecanoyl-sn-glycerol 3-phosphate + H+ => 1,2-dioctadecanoyl-sn-glycerol 3-phosphate + CoA  (cytosol)
   Genes: MDA3823387.1

105. CDP-diacylglycerol synthetase (n-C18:0), EC 2.7.7.41
   CTP + 1,2-dioctadecanoyl-sn-glycerol 3-phosphate => PPi + H+ + CDP-1,2-dioctadecanoylglycerol  (cytosol)

106. Phosphatidylserine syntase (n-C18:0), EC 2.7.8.8
   CDP-1,2-dioctadecanoylglycerol + L-Serine => phosphatidylserine dioctadecanoyl + CMP + 2 H+  (cytosol)
   Genes: MDA3822928.1

107. Phosphatidylserine decarboxylase (n-C18:0), EC 4.1.1.65
   2 H+ + phosphatidylserine dioctadecanoyl => CO2 + phosphatidylethanolamine dioctadecanoyl  (cytosol)

108. cardiolipin hydrolase (periplasm, n-C18:0)
   1,2-dioctadecanoyl-sn-glycerol 3-phosphate + Phosphatidylglycerol dioctadecanoyl => cardiolipin tetraoctadecanoyl + H2O  (cytosol)

109. cardiolipin synthase (periplasmic, n-C18:0)
   Glycerol + cardiolipin tetraoctadecanoyl => 2 Phosphatidylglycerol dioctadecanoyl  (cytosol)

110. stearoyl-cardiolipin synthase
   2 Phosphatidylglycerol dioctadecanoyl => Glycerol + Stearoylcardiolipin (B. subtilis)  (cytosol)

111. diacylglycerol kinase (n-C18:1), EC 2.7.1.107
   1,2-Diacyl-sn-glycerol dioctadec-11-enoyl + ATP <=> 1,2-dioctadec-11-enoyl-sn-glycerol 3-phosphate + ADP  (cytosol)
   Genes: MDA3823043.1

112. diacylglycerol kinase (n-C16:0), EC 2.7.1.107
   1,2-Diacyl-sn-glycerol dihexadecanoyl + ATP => 1,2-dihexadecanoyl-sn-glycerol 3-phosphate + ADP  (cytosol)
   Genes: MDA3823043.1

113. Undecaprenyl-diphospho-N-acetylmuramoyl-(N-acetylglucosamine)-, EC 6.3.1.2
   Undecaprenyl-diphospho-N-acetylmuramoyl-(N-acetylglucosamine)-L-alanyl-D-glutamyl-L-lysyl-D-alanyl-D-alanine + ATP + NH3 => Undecaprenyl-diphospho-N-acetylmuramoyl-(N-acetylglucosamine)-L-alanyl-D-glutaminyl-L-lysyl-D-alanyl-D-alanine + ADP + Phosphate + H+  (cytosol)
   Genes: MDA3823740.1

114. 11-methyl-3-hydroxy-dodecanoyl-ACP hydro-lyase, EC 4.2.1.0
   11-methyl-3-hydroxy-dodecanoyl-ACP <=> 11-methyl-trans-dodec-2-enoyl-ACP + H2O  (cytosol)
   Genes: MDA3822730.1 or MDA3821339.1

115. RNA transcription
   => RNA transcription  (cytosol)
   Genes: (MDA3822930.1 or MDA3821078.1 or MDA3823695.1) and (MDA3823067.1 or MDA3822393.1 or MDA3822385.1) and MDA3821172.1 and (MDA3822930.1 or MDA3821078.1 or MDA3823695.1) and MDA3823317.1 and MDA3822912.1

116. 3-hydroxyacyl-[acyl-carrier-protein] dehydratase (n-C12:1), EC 4.2.1.61
   (R)-3-hydroxy-cis-dodec-5-enoyl-[acyl-carrier protein] <=> trans-3-cis-5-dodecenoyl-[acyl-carrier protein] + H2O  (cytosol)
   Genes: MDA3822730.1 or MDA3821339.1

117. 1-hexadecanoyl-sn-glycerol 3-phosphate O-acyltransferase (n-C16:0), EC 2.3.1.51
   Palmitoyl-ACP + H+ + 1-hexadecanoyl-sn-glycerol 3-phosphate => ACP + 1,2-dihexadecanoyl-sn-glycerol 3-phosphate  (cytosol)
   Genes: MDA3823387.1

118. [Acyl-carrier-protein] acetyltransferase
   Myristoyl-CoA + ACP => CoA + Myristoyl-ACP  (cytosol)

119. 1-tetradecanoyl-sn-glycerol 3-phosphate O-acyltransferase (n-C14:0), EC 2.3.1.51
   Myristoyl-ACP + 1-tetradecanoyl-sn-glycerol 3-phosphate + H+ => ACP + 1,2-ditetradecanoyl-sn-glycerol 3-phosphate  (cytosol)
   Genes: MDA3823387.1

120. [Acyl-carrier-protein] acetyltransferase
   Lauroyl-CoA + ACP => CoA + Dodecanoyl-ACP  (cytosol)

121. 1-tetradecanoyl-sn-glycerol 3-phosphate O-acyltransferase (n-C12:0), EC 2.3.1.51
   Dodecanoyl-ACP + H+ + 1-dodecanoyl-sn-glycerol 3-phosphate => 1,2-didodecanoyl-sn-glycerol 3-phosphate + ACP  (cytosol)
   Genes: MDA3823387.1

122. anteisoheptadecanoyl-CDPdiacylglycerol-serine O-phosphatidyltransferase, EC 2.7.8.8
   CDP-1,2-dianteisoheptadecanoylglycerol + L-Serine => Dianteisoheptadecanoylphosphatidylserine + CMP + 2 H+  (cytosol)
   Genes: MDA3822928.1

123. alpha-N-arabinofuranosidase, EC 3.2.1.55
   Arabinan + 2 H2O => 3 L-Arabinose  (cytosol)
   Genes: MDA3821611.1

124. Lysophospholipase L1 (2-acylglycerophosphotidate, n-C14:1) (periplasm), EC 3.1.1.5
   1-tetradec-7-enoyl-sn-glycerol 3-phosphate + H2O => tetradecenoate + 2 H+ + Glycerol-3-phosphate  (cytosol)
   Genes: MDA3824025.1 or MDA3822438.1

125. 14-methyl-3-hydroxy-hexa-decanoyl-ACP hydro-lyase, EC 4.2.1.0
   14-methyl-3-hydroxy-hexa-decanoyl-ACP <=> 14-methyl-trans-hexa-dec-2-enoyl-ACP + H2O  (cytosol)
   Genes: MDA3822730.1 or MDA3821339.1

126. aldehyde dehydrogenase (aminoacetaldehyde, NAD)
   Aminoacetaldehyde + H2O + NAD => NADH + Glycine + 2 H+  (cytosol)
   Genes: MDA3824290.1

127. aminopeptidase, EC 3.4.13.18
   Ala-Leu + H2O => L-Alanine + L-Leucine  (cytosol)
   Genes: MDA3822198.1 or MDA3822746.1 or MDA3822198.1 or MDA3822632.1

128. 15-methyl-3-hydroxy-hexa-decanoyl-ACP hydro-lyase, EC 4.2.1.0
   15-methyl-3-hydroxy-hexa-decanoyl-ACP <=> 15-methyl-trans-hexa-dec-2-enoyl-ACP + H2O  (cytosol)
   Genes: MDA3822730.1 or MDA3821339.1

129. FACOAL170(anteiso), EC 6.2.1.3
   fa12 + ATP + CoA => fa12coa + PPi + AMP  (cytosol)
   Genes: MDA3822228.1 or MDA3822925.1 or MDA3821412.1

130. anteisoheptadecanoyl-1-acylglycerol-3-phosphate O-acyltransferase, EC 2.3.1.51
   1-anteisoheptadecanoyl-sn-glycerol 3-phosphate + fa12coa => CoA + H+ + 1,2-dianteisoheptadecanoyl-sn-glycerol 3-phosphate  (cytosol)
   Genes: MDA3823387.1

131. Protein biosynthesis
   => Protein biosynthesis  (cytosol)
   Genes: ((MDA3822519.1 or MDA3821758.1) and MDA3822894.1 and MDA3824032.1 and MDA3822237.1 and MDA3822743.1 and (MDA3821514.1 or MDA3823958.1) and MDA3822700.1 and MDA3824031.1 and (MDA3821861.1 or MDA3822462.1) and MDA3823306.1 and MDA3823906.1 and MDA3824033.1 and (MDA3821676.1 or MDA3824283.1) and MDA3821008.1 and MDA3824034.1 and (MDA3823301.1 or MDA3823300.1) and (MDA3822437.1 or MDA3821149.1) and MDA3824029.1 and MDA3822821.1 and MDA3822631.1 and MDA3822468.1 and MDA3822744.1 and (MDA3823969.1 or MDA3821538.1 or MDA3824187.1) and MDA3824128.1 and MDA3822077.1 and MDA3824186.1 and MDA3824030.1 and MDA3822238.1) or MDA3822630.1 or MDA3824008.1

132. polyphosphate kinase, EC 2.7.4.1
   ATP + Phosphate <=> ADP + PPi  (cytosol)
   Genes: MDA3822864.1

133. Phosphatidylserine syntase (n-C12:0), EC 2.7.8.8
   CDP-1,2-didodecanoylglycerol + L-Serine => phosphatidylserine didodecanoyl + CMP + 2 H+  (cytosol)
   Genes: MDA3822928.1

134. aldehyde dehydrogenase (glyoxylate, NAD)
   Glyoxalate + H2O + NAD <=> Oxalate + NADH + 2 H+  (cytosol)
   Genes: MDA3824290.1

135. 1-tetradec-7-enoyl-sn-glycerol 3-phosphate O-acyltransferase (n-C14:1), EC 2.3.1.51
   Tetradecenoyl-ACP + H+ + 1-tetradec-7-enoyl-sn-glycerol 3-phosphate => ACP + 1,2-ditetradec-7-enoyl-sn-glycerol 3-phosphate  (cytosol)
   Genes: MDA3823387.1

136. N-Acetyl-D-glucosamine(anhydrous)N-Acetylmuramyl-tripeptide amidase
   N-Acetyl-D-glucosamine(anhydrous)N-Acetylmuramyl-tripeptide + H2O <=> L-alanine-D-glutamate-meso-2,6-diaminoheptanedioate + N-Acetyl-D-glucosamine(anhydrous)N-Acetylmuramic acid  (cytosol)
   Genes: MDA3821584.1

137. anhydrous-N-Acetylmuramyl-tripeptide amidase
   1,6-anhydrous-N-Acetylmuramyl-tripeptide + H2O <=> L-alanine-D-glutamate-meso-2,6-diaminoheptanedioate + 1,6-anhydrous-N-Acetylmuramate  (cytosol)
   Genes: MDA3821584.1

138. 1,6-anhydrous-N-Acetylmuramate kinase
   1,6-anhydrous-N-Acetylmuramate + H2O + ATP => MurNAc 6-phosphate + ADP  (cytosol)
   Genes: MDA3823008.1

139. anhydrous-N-Acetylmuramyl-tetrapeptide amidase
   1,6-anhydrous-N-Acetylmuramyl-tetrapeptide + H2O <=> L-alanine-D-glutamate-meso-2,6-diaminoheptanedioate-D-alanine + 1,6-anhydrous-N-Acetylmuramate  (cytosol)
   Genes: MDA3821584.1

140. N-Acetyl-D-glucosamine(anhydrous)N-Acetylmuramyl-tetrapeptide amidase
   N-Acetyl-D-glucosamine(anhydrous)N-Acetylmuramyl-tetrapeptide + H2O <=> L-alanine-D-glutamate-meso-2,6-diaminoheptanedioate-D-alanine + N-Acetyl-D-glucosamine(anhydrous)N-Acetylmuramic acid  (cytosol)
   Genes: MDA3821584.1

141. isohexadecanoyl-Diacylglycerol kinase, EC 2.7.1.107
   1,2-Diisohexadecanoyl-sn-glycerol + ATP => 1,2-diisohexadecanoyl-sn-glycerol 3-phosphate + ADP  (cytosol)
   Genes: MDA3823043.1

142. Lysophospholipase L2 (2-acylglycerophosphoglycerol, n-C14:1), EC 3.1.1.5
   2-Acyl-sn-glycero-3-phosphoglycerol tetradec-7-enoyl + H2O => H+ + Glycerophosphoglycerol + tetradecenoate  (cytosol)
   Genes: MDA3824025.1 or MDA3822438.1

143. diacylglycerol kinase (n-C18:0), EC 2.7.1.107
   1,2-Diacyl-sn-glycerol dioctadecanoyl + ATP => ADP + 1,2-dioctadecanoyl-sn-glycerol 3-phosphate  (cytosol)
   Genes: MDA3823043.1

144. ATP:D-fructose 6-phosphotransferase, EC 2.7.1.1, 2.7.1.4
   D-Fructose + ATP => ADP + H+ + D-fructose-6-phosphate  (cytosol)
   Genes: MDA3822540.1

145. D-mannose-6-phosphate aldose-ketose-isomerase, EC 5.3.1.8
   D-mannose-6-phosphate <=> D-fructose-6-phosphate  (cytosol)
   Genes: MDA3824005.1

146. 1-octadec-7-enoyl-sn-glycerol 3-phosphate O-acyltransferase (n-C18:1), EC 2.3.1.51
   Octadecenoyl-ACP + H+ + 1-octadec-11-enoyl-sn-glycerol 3-phosphate => ACP + 1,2-dioctadec-11-enoyl-sn-glycerol 3-phosphate  (cytosol)
   Genes: MDA3823387.1

147. isoheptadecanoyl-Diacylglycerol kinase, EC 2.7.1.107
   1,2-Diisoheptadecanoyl-sn-glycerol + ATP <=> ADP + 1,2-diisoheptadecanoyl-sn-glycerol 3-phosphate  (cytosol)
   Genes: MDA3823043.1

148. 3-hydroxyacyl-[acyl-carrier-protein] dehydratase (n-C18:0), EC 4.2.1.61
   R-3-Hydroxyoctadecanoyl-acyl-carrierprotein- <=> trans-octadec-2-enoyl-[acyl-carrier protein] + H2O  (cytosol)
   Genes: MDA3822730.1 or MDA3821339.1

149. 10-methyl-3-hydroxy-dodecanoyl-ACP hydro-lyase, EC 4.2.1.0
   10-methyl-3-hydroxy-dodecanoyl-ACP <=> 10-methyl-trans-dodec-2-enoyl-ACP + H2O  (cytosol)
   Genes: MDA3822730.1 or MDA3821339.1

150. 3-Oxooctodecanoyl-ACP:malonyl-[acyl-carrier-protein] C-acyltransferase (decarboxylating), EC 2.3.1.0
   hexadecanoyl-acp + Malonyl-acyl-carrierprotein- => 3-Oxooctodecanoyl-ACP + CO2 + ACP  (cytosol)
   Genes: MDA3823424.1

151. L-Lactate dehydrogenase (menaquinone), EC 1.1.2.3
   L-Lactate + Menaquinone 8 => Pyruvate + Menaquinol 8  (cytosol)
   Genes: MDA3822719.1

152. trehalose 6-phosphate:phosphate b-D-glucosyltransferase, EC 2.4.1.216
   Phosphate + Trehalose 6-phosphate <=> D-glucose-6-phosphate + beta-D-Glucose 1-phosphate  (cytosol)
   Genes: MDA3821785.1

153. Lysophospholipase L2 (2-acylglycerophosphoethanolamine, n-C14:1), EC 3.1.1.5
   2-Acyl-sn-glycero-3-phosphoethanolamine tetradec-7-enoyl + H2O => H+ + Glycerophosphoethanolamine + tetradecenoate  (cytosol)
   Genes: MDA3824025.1 or MDA3822438.1

154. FACOAL140(ISO), EC 6.2.1.3
   fa1 + ATP + CoA => PPi + AMP + fa1coa  (cytosol)
   Genes: MDA3822228.1 or MDA3822925.1 or MDA3821412.1

155. isotetradecanoyl-1-acylglycerol-3-phosphate O-acyltransferase, EC 2.3.1.51
   fa1coa + 1-isotetradecanoyl-sn-glycerol 3-phosphate => 1,2-diisotetradecanoyl-sn-glycerol 3-phosphate + CoA + H+  (cytosol)
   Genes: MDA3823387.1

156. isotetradecanoyl-Diacylglycerol kinase, EC 2.7.1.107
   1,2-Diisotetradecanoyl-sn-glycerol + ATP <=> ADP + 1,2-diisotetradecanoyl-sn-glycerol 3-phosphate  (cytosol)
   Genes: MDA3823043.1

157. isopentadecanoyl-CDPdiacylglycerol-serine O-phosphatidyltransferase, EC 2.7.8.8
   CDP-1,2-diisopentadecanoylglycerol + L-Serine => Diisopentadecanoylphosphatidylserine + CMP + 2 H+  (cytosol)
   Genes: MDA3822928.1

158. 1-octadecanoyl-sn-glycerol 3-phosphate O-acyltransferase (n-C18:0), EC 2.3.1.51
   Octadecanoyl-ACP + 2 H+ + 1-octadecanoyl-sn-glycerol 3-phosphate => ACP + 1,2-dioctadecanoyl-sn-glycerol 3-phosphate  (cytosol)
   Genes: MDA3823387.1

159. 1-hexadec-7-enoyl-sn-glycerol 3-phosphate O-acyltransferase (n-C16:1), EC 2.3.1.51
   Hexadecenoyl-ACP + 1-hexadec-9-enoyl-sn-glycerol 3-phosphate + H+ => 1,2-dihexadec-9-enoyl-sn-glycerol 3-phosphate + ACP  (cytosol)
   Genes: MDA3823387.1

160. trans-Octodec-2-enoyl-ACP hydro-lyase, EC 4.2.1.0
   3-Hydroxyoctodecanoyl-ACP <=> trans-Octodec-2-enoyl-ACP + H2O  (cytosol)
   Genes: MDA3822730.1 or MDA3821339.1

161. isoheptadecanoyl-CDPdiacylglycerol-serine O-phosphatidyltransferase, EC 2.7.8.8
   CDP-1,2-diisoheptadecanoylglycerol + L-Serine => Diisoheptadecanoylphosphatidylserine + CMP + 2 H+  (cytosol)
   Genes: MDA3822928.1

162. Phosphatidylserine syntase (n-C18:1), EC 2.7.8.8
   CDP-1,2-dioctadec-11-enoylglycerol + L-Serine => phosphatidylserine dioctadec-11-enoyl + CMP + 2 H+  (cytosol)
   Genes: MDA3822928.1

163. 4a-hydroxytetrahydrobiopterin hydro-lyase, EC 4.2.1.96
   4a-Hydroxytetrahydrobiopterin <=> H2O + Dihydrobiopterin  (cytosol)
   Genes: MDA3821755.1

164. FACOAL170(ISO), EC 6.2.1.3
   fa11 + ATP + CoA => PPi + AMP + fa11coa  (cytosol)
   Genes: MDA3822228.1 or MDA3822925.1 or MDA3821412.1

165. isoheptadecanoyl-1-acylglycerol-3-phosphate O-acyltransferase, EC 2.3.1.51
   fa11coa + 1-isoheptadecanoyl-sn-glycerol 3-phosphate => 1,2-diisoheptadecanoyl-sn-glycerol 3-phosphate + CoA + H+  (cytosol)
   Genes: MDA3823387.1

166. Lysophospholipase L1 (2-acylglycerophosphoethanolamine, n-C18:0) (periplasm), EC 3.1.1.5
   H2O + H+ + L-2-Lysophosphatidylethanolamine => Glycerophosphoethanolamine + ocdca  (cytosol)
   Genes: MDA3824025.1 or MDA3822438.1

167. 4-methyl-3-hydroxy-hexanoyl-ACP hydro-lyase, EC 4.2.1.0
   4-methyl-3-hydroxy-hexanoyl-ACP <=> 4-methyl-trans-hex-2-enoyl-ACP + H2O  (cytosol)
   Genes: MDA3822730.1 or MDA3821339.1

168. FACOAL150(ISO), EC 6.2.1.3
   fa3 + ATP + CoA => PPi + AMP + fa3coa  (cytosol)
   Genes: MDA3822228.1 or MDA3822925.1 or MDA3821412.1

169. isopentadecanoyl-1-acylglycerol-3-phosphate O-acyltransferase, EC 2.3.1.51
   fa3coa + 1-isopentadecanoyl-sn-glycerol 3-phosphate => CoA + H+ + 1,2-diisopentadecanoyl-sn-glycerol 3-phosphate  (cytosol)
   Genes: MDA3823387.1

170. Dihydrolipoamide:NAD+ oxidoreductase, EC 1.8.1.4
   NAD + Dihydrolipoamide <=> NADH + H+ + Lipoamide  (cytosol)
   Genes: MDA3822126.1

171. Lysophospholipase L2 (2-acylglycerophosphotidate, n-C14:1), EC 3.1.1.5
   2-tetradec-7-enoyl-sn-glycerol 3-phosphate + H2O => 2 H+ + Glycerol-3-phosphate + tetradecenoate  (cytosol)
   Genes: MDA3824025.1 or MDA3822438.1

172. myristoyl-1-acylglycerol-3-phosphate O-acyltransferase, EC 2.3.1.51
   H+ + Myristoyl-CoA + 1-tetradecanoyl-sn-glycerol 3-phosphate => CoA + 1,2-ditetradecanoyl-sn-glycerol 3-phosphate  (cytosol)
   Genes: MDA3823387.1

173. diacylglycerol kinase (n-C12:0), EC 2.7.1.107
   1,2-Diacyl-sn-glycerol didodecanoyl + ATP => ADP + 1,2-didodecanoyl-sn-glycerol 3-phosphate  (cytosol)
   Genes: MDA3823043.1

174. Undecaprenyl-diphospho-N-acetylmuramoyl-(N-acetylglucosamine)-, EC 6.3.1.2
   Undecaprenyl-diphospho-N-acetylmuramoyl--N-acetylglucosamine-L-ala-D-glu-meso-2-6-diaminopimeloyl-D-ala-D-ala + ATP + NH3 => Undecaprenyl-diphospho-N-acetylmuramoyl-(N-acetylglucosamine)-L-alanyl-D-glutaminyl-meso-2,6-diaminopimeloyl-D-alanyl-D-alanine + ADP + Phosphate + H+  (cytosol)
   Genes: MDA3823740.1

175. 3-hydroxyacyl-[acyl-carrier-protein] dehydratase (n-C14:1), EC 4.2.1.61
   (R)-3-hydroxy-cis-myristol-7-eoyl-[acyl-carrier protein] <=> trans-3-cis-7-myristoleoyl-[acyl-carrier protein] + H2O  (cytosol)
   Genes: MDA3822730.1 or MDA3821339.1

176. Phosphatidylserine syntase (n-C14:1), EC 2.7.8.8
   CDP-1,2-ditetradec-7-enoylglycerol + L-Serine => phosphatidylserine ditetradec-7-enoyl + CMP + 2 H+  (cytosol)
   Genes: MDA3822928.1

177. protein-dithiol:NADP+ oxidoreductase, EC 1.8.1.8
   Protein dithiol + NADP <=> Protein disulfide + NADPH + H+  (cytosol)
   Genes: MDA3821646.1

178. 4-amino-2-methyl-5-phosphomethylpyrimidine synthetase
   H2O + NAD + AIR <=> 4-Amino-5-phosphomethyl-2-methylpyrimidine + NADH + 2 Formate + 4 H+  (cytosol)
   Genes: MDA3823992.1

179. polyphosphate kinase, EC 2.7.4.1
   ATP + PPi + H+ <=> ADP + Triphosphate  (cytosol)
   Genes: MDA3822864.1

180. adenylate kinase (Inorganic triphosphate)
   AMP + Triphosphate <=> ADP + PPi  (cytosol)
   Genes: MDA3822785.1

181. rxn42230_c0, EC 2.5.1.17
   Reduced-Flavoproteins + 2 Cbi(II) + 2 ATP <=> Oxidized-Flavoproteins + 3 H+ + 2 Triphosphate + 2 Adenosyl cobinamide  (cytosol)
   Genes: MDA3821715.1

182. Phosphatidylserine syntase (n-C16:0), EC 2.7.8.8
   CDP-1,2-dihexadecanoylglycerol + L-Serine => phosphatidylserine dihexadecanoyl + CMP + 2 H+  (cytosol)
   Genes: MDA3822928.1

183. palmitoyl-1-acylglycerol-3-phosphate O-acyltransferase, EC 2.3.1.51
   Palmitoyl-CoA + 1-hexadecanoyl-sn-glycerol 3-phosphate => CoA + 1,2-dihexadecanoyl-sn-glycerol 3-phosphate  (cytosol)
   Genes: MDA3823387.1

184. Nucleoside triphosphate pyrophosphorylase (dttp), EC 3.6.1.-
   H2O + TTP => PPi + 2 H+ + dTMP  (cytosol)
   Genes: MDA3821588.1

185. diacylglycerol kinase (n-C14:0), EC 2.7.1.107
   1,2-Diacyl-sn-glycerol ditetradecanoyl + ATP => ADP + 1,2-ditetradecanoyl-sn-glycerol 3-phosphate  (cytosol)
   Genes: MDA3823043.1

186. (S)-2-Aceto-2-hydroxybutanoate pyruvate-lyase (carboxylating), EC 2.2.1.6
   2-Oxobutyrate + 2-Hydroxyethyl-ThPP <=> TPP + 2-Aceto-2-hydroxybutanoate  (cytosol)
   Genes: MDA3824012.1 and (MDA3821356.1 or MDA3821849.1 or MDA3824011.1)

187. 4-(phosphonooxy)threonine:NAD oxidoreductase, EC 1.1.1.262
   NAD + 4-(Phosphonooxy)-threonine => 3-Amino-2-oxopropyl phosphate + NADH + CO2  (cytosol)
   Genes: MDA3822424.1

188. diacylglycerol kinase (n-C16:1), EC 2.7.1.107
   1,2-Diacyl-sn-glycerol dihexadec-9-enoyl + ATP => ADP + 1,2-dihexadec-9-enoyl-sn-glycerol 3-phosphate  (cytosol)
   Genes: MDA3823043.1

189. rxn04132
   5-Hydroxyisourate + H2O => CO2 + H+ + (R)-Allantoin  (cytosol)

190. rxn04133
   H2O + 5-Hydroxyisourate => Allantoin + CO2 + H+  (cytosol)

191. RXN-13329
   NH3 + Glyoxalate => H2O + Iminoglycine  (cytosol)

192. rxn12008, EC 2.5.1.-
   all-trans-Heptaprenyl diphosphate + Isopentenyldiphosphate => PPi + H+ + Farnesylfarnesylgeraniol  (cytosol)

193. biotin synthase
   2 S + Dethiobiotin => H+ + BIOT + H2S  (cytosol)

194. LPS heptose kinase I (LPS core synthesis)
   ATP + heptosyl-heptosyl-kdo2-lipidA => phospho-heptosyl-heptosyl-kdo2-lipidA + ADP + 4 H+  (cytosol)

195. heptosyltransferase III (LPS core synthesis)
   ADP-L-glycero-D-manno-heptose + phospho-heptosyl-heptosyl-kdo2-lipidA => ADP + heptosyl-phospho-heptosyl-heptosyl-kdo2-lipidA  (cytosol)

196. LPS heptose kinase II (LPS core synthesis)
   heptosyl-phospho-heptosyl-heptosyl-kdo2-lipidA + ATP => phospho-heptosyl-phospho-heptosyl-heptosyl-kdo2-lipidA + ADP + H+  (cytosol)

197. 3-deoxy-D-manno-octulosonic acid transferase III (LPS core biosynthesis)
   CMP-KDO + phospho-heptosyl-phospho-heptosyl-heptosyl-kdo2-lipidA => CMP + H+ + kdo-phospho-heptosyl-phospho-heptosyl-heptosyl-kdo2-lipidA  (cytosol)

198. rhamnosyltransferase I (LPS core biosynthesis)
   dTDP-rhamnose + kdo-phospho-heptosyl-phospho-heptosyl-heptosyl-kdo2-lipidA + 4 H+ => inner core oligosaccharide lipid A + dTDP  (cytosol)

199. glucosyltransferase I (LPS core synthesis)
   UDP-glucose + inner core oligosaccharide lipid A => UDP + 4 H+ + glucosyl-inner core oligosaccharide lipid A  (cytosol)

200. galactosyltransferase I (LPS core synthesis)
   glucosyl-inner core oligosaccharide lipid A + UDP-glucose => galactosyl-glucosyl-inner core oligosaccharide lipid A + UDP  (cytosol)

201. glucosyltransferase II (LPS core synthesis)
   UDP-glucose + galactosyl-glucosyl-inner core oligosaccharide lipid A => UDP + glucosyl-galactosyl-glucosyl-inner core oligosaccharide lipid A  (cytosol)

202. glucosyltransferase III (LPS core synthesis)
   glucosyl-galactosyl-glucosyl-inner core oligosaccharide lipid A + UDP-glucose => UDP + glucosyl-glucosyl-galactosyl-glucosyl-inner core oligosaccharide lipid A  (cytosol)

203. heptosyltransferase IV (LPS core synthesis)
   glucosyl-glucosyl-galactosyl-glucosyl-inner core oligosaccharide lipid A + ADP-L-glycero-D-manno-heptose => ADP + core oligosaccharide lipid A  (cytosol)

204. Adenosine 3',5'-bisphosphate 3'-phosphohydrolase, EC 3.1.3.7
   H2O + Adenosine 3-5-bisphosphate => Phosphate + AMP  (cytosol)

205. riboflavin synthase alpha chain
   5-Amino-6--5-phosphoribitylaminouracil + 4--1-D-Ribitylamino-5-aminouracil => Phosphate + 2 6-7-Dimethyl-8--1-D-ribityllumazine  (cytosol)

206. CYSTATHIONASE-RXN
   (2R)-2-azaniumyl-4-{[(2R)-2-azaniumyl-2-carboxylatoethyl]sulfanyl}butanoate + H2O => L-Cysteine + L-Homoserine  (cytosol)

207. uridine phosphorylase
   Phosphate + Deoxyuridine => Uracil + Ribose 1-phosphate  (cytosol)

208. 4-amino-2-methyl-5-phosphomethylpyrimidine synthetase
   H2O + AIR => 2 Formate + 4 H+ + 4-Amino-5-phosphomethyl-2-methylpyrimidine  (cytosol)

209. biotin-carboxyl-carrier-protein:carbon-dioxide ligase (ADP-forming), EC 6.3.4.14
   H2CO3 + Holo-[carboxylase] + ATP => Carboxybiotin-carboxyl-carrier protein + ADP + Phosphate + H+  (cytosol)
   Genes: MDA3823439.1

210. Acetyl-CoA:carbon-dioxide ligase (ADP-forming), EC 6.4.1.2
   Acetyl-CoA + Carboxybiotin-carboxyl-carrier protein => Malonyl-CoA + Holo-[carboxylase]  (cytosol)
   Genes: (MDA3823438.1 or MDA3823136.1) and (MDA3823438.1 or MDA3823136.1)

211. quinone reductase, EC 1.6.5.2, 1.6.5.3
   2-Demethylmenaquinone 8 + NADH + H+ => NAD + 2-Demethylmenaquinol 8  (cytosol)
   Genes: MDA3823234.1

212. fumarate reductase, EC 1.3.99.1
   Fumarate + 2-Demethylmenaquinol 8 => Succinate + 2-Demethylmenaquinone 8  (cytosol)